Carbon fixation in photosynthetic organisms in an organism or community that the file does not name
Subsystem of Paenibacillus_SEED_model (davidarturolr/BCOM4102), a genome-scale metabolic model of an organism or community that the file does not name. It holds 3 reactions and 5 genes.
The model file names no subsystems; reactions are grouped by the subsystem or pathway that their identifiers have in BiGG, VMH, KEGG or MetaCyc, so a group may be only a fragment of its pathway.

- Sedoheptulose 1,7-bisphosphate <-> Glycerone-phosphate + D-Erythrose4-phosphate in the cytosol_0. Sedoheptulose 1,7-bisphosphate D-glyceraldehyde-3-phosphate-lyase (EC 4.1.2.-, 4.1.2.13), encoded by fig|6666666.757261.peg.1442.
- D-fructose-6-phosphate + Glyceraldehyde3-phosphate <-> D-Xylulose5-phosphate + D-Erythrose4-phosphate in the cytosol_0. D Fructose 6 phosphate D glyceraldehyde 3 phosphate glycolaldehyde transferase (EC 2.2.1.1), encoded by fig|6666666.757261.peg.4594 or fig|6666666.757261.peg.498.
- H2O + Sedoheptulose 1,7-bisphosphate -> Phosphate + Sedoheptulose7-phosphate in the cytosol_0. Sedoheptulose 1,7-bisphosphate 1-phosphohydrolase (EC 3.1.3.11, 3.1.3.37), encoded by fig|6666666.757261.peg.2394 or fig|6666666.757261.peg.1867.